TBepi2973 (celawson87/reverseEcology): Pyrimidine metabolism
Organism: an organism or community that the file does not name
26 reactions and 23 genes.
The model file names no subsystems; reactions are grouped by the subsystem or pathway that their identifiers have in BiGG, VMH, KEGG or MetaCyc, so a group may be only a fragment of its pathway.

reaction | equation | compartment | EC | gene rule | PMID
ATP:nucleoside-diphosphate phosphatransferase | ATP + dUDP <-> dUTP + ADP | cytosol | 2.7.4.6 | TBepi2973_CDS_1716 | -
dUTP nucleotidohydrolase | dUTP + H2O -> PPi + dUMP | cytosol | 3.6.1.19, 3.6.1.23 | TBepi2973_CDS_1616 | -
ATP:deoxyuridine 5'-phosphotransferase | ATP + Deoxyuridine <-> dUMP + ADP | cytosol | 2.7.1.21 | TBepi2973_CDS_1599 | -
5'-nucleotidase (dUMP) | dUMP + H2O -> Deoxyuridine + Phosphate + H+ | cytosol | 3.1.3.5 | TBepi2973_CDS_1294 | -
deoxyuridine:orthophosphate 2-deoxy-D-ribosyltransferase | Deoxyuridine + Phosphate + H+ <-> Uracil + deoxyribose-1-phosphate | cytosol | 2.4.2.1, 2.4.2.23, 2.4.2.3 | TBepi2973_CDS_1814 | -
UMP:pyrophosphate phosphoribosyltransferase | PRPP + Uracil -> UMP + PPi | cytosol | 2.4.2.9 | TBepi2973_CDS_2010 and unknown gene | -
Uracil hydro-lyase (adding D-ribose 5-phosphate) | ribose-5-phosphate + Uracil -> Pseudouridine 5'-phosphate + H2O | cytosol | 3.2.-.-, 4.2.1.70 | (unknown gene and TBepi2973_CDS_1142) or unknown genes and TBepi2973_CDS_1651 and unknown gene and TBepi2973_CDS_2035) | -
Thymidine:orthophosphate deoxyribosyltransferase | H+ + Phosphate + Thymidine <-> Thymine + deoxyribose-1-phosphate | cytosol | 2.4.2.2, 2.4.2.4 | TBepi2973_CDS_1811 | -
Cytosine aminohydrolase | Cytosine + H+ + H2O -> Uracil + NH3 | cytosol | 3.5.4.1 | TBepi2973_CDS_2011 | -
ATP:nucleoside-diphosphate phosphatransferase | ATP + UDP <-> UTP + ADP | cytosol | 2.7.4.6 | TBepi2973_CDS_1716 | -
UTP:ammonia ligase(ADP-forming) | ATP + NH3 + UTP <-> Phosphate + 2 H+ + ADP + CTP | cytosol | 6.3.4.2 | TBepi2973_CDS_2029 | -
ATP:nucleoside-diphosphate phosphatransferase | ATP + CDP <-> ADP + CTP | cytosol | 2.7.4.6 | TBepi2973_CDS_1716 | -
UTP:ammonia ligase(ADP-forming) | ATP + H2O + UTP + L-Glutamine -> L-Glutamate + Phosphate + 2 H+ + ADP + CTP | cytosol | 6.3.4.2 | TBepi2973_CDS_2029 | -
P1,P4-Bis(5'-nucleosyl)-tetraphosphate nucleotidohydrolase | UppppU + H2O -> UMP + UTP | cytosol | 3.6.1.17 | TBepi2973_CDS_1311 | -
ATP:thymidine 5'-phosphotransferase | ATP + Thymidine <-> dTMP + ADP | cytosol | 2.7.1.21 | TBepi2973_CDS_1599 | -
ATP:dTMP phosphotransferase | dTMP + ATP <-> dTDP + ADP | cytosol | 2.7.4.12, 2.7.4.13, 2.7.4.9 | TBepi2973_CDS_1898 or TBepi2973_CDS_1658 | -
ATP:nucleoside-diphosphate phosphatransferase | dTDP + ATP <-> TTP + ADP | cytosol | 2.7.4.6 | TBepi2973_CDS_1716 | -
ATP:nucleoside-diphosphate phosphatransferase | ATP + dCDP <-> dCTP + ADP | cytosol | 2.7.4.6 | TBepi2973_CDS_1716 | -
Cytidine aminohydrolase | H+ + H2O + Cytidine -> NH3 + Uridine | cytosol | 3.5.4.5 | TBepi2973_CDS_1810 | -
(S)-Dihydroorotate:oxygen oxidoreductase | S-Dihydroorotate + O2 -> Orotate + H2O2 | cytosol | 1.3.3.1, 1.3.98.1 | unknown gene and (TBepi2973_CDS_1953 or TBepi2973_CDS_1681) | -
Orotidine-5'-phosphate:pyrophosphate phosphoribosyltransferase | Orotate + PRPP -> PPi + Orotidylic acid | cytosol | 2.4.2.10 | TBepi2973_CDS_1472 | -
Orotidine-5'-phosphate carboxy-lyase | H+ + Orotidylic acid -> UMP + CO2 | cytosol | 4.1.1.23 | TBepi2973_CDS_1682 | -
5-Methylcytosine aminohydrolase | 5-Methylcytosine + H+ + H2O -> Thymine + NH3 | cytosol | 3.5.4.1 | TBepi2973_CDS_2011 | -
Deoxycytidine aminohydrolase | H+ + Deoxycytidine + H2O -> NH3 + Deoxyuridine | cytosol | 3.5.4.14, 3.5.4.5 | TBepi2973_CDS_1810 | -
Carbon-dioxide:L-glutamine amido-ligase (ADP-forming, | H2O + H2CO3 + 2 ATP + L-Glutamine -> L-Glutamate + 2 ADP + Phosphate + H+ + Carbamoylphosphate | cytosol | 6.3.5.5 | TBepi2973_CDS_1679 and TBepi2973_CDS_1680 | -
TRDR | H+ + NADPH + trdox <-> trdrd + NADP | cytosol | 1.6.4.5, 1.8.1.9 | TBepi2973_CDS_2062 | -

Genes: TBepi2973_CDS_1716, TBepi2973_CDS_1599, TBepi2973_CDS_1682, TBepi2973_CDS_2011, TBepi2973_CDS_1311, TBepi2973_CDS_1616, TBepi2973_CDS_1810, TBepi2973_CDS_2029, TBepi2973_CDS_2010, TBepi2973_CDS_1142, TBepi2973_CDS_1651, TBepi2973_CDS_2035, TBepi2973_CDS_1953, TBepi2973_CDS_1681, TBepi2973_CDS_1898, TBepi2973_CDS_1658, TBepi2973_CDS_1811, TBepi2973_CDS_1294, TBepi2973_CDS_1679, TBepi2973_CDS_1680, TBepi2973_CDS_2062, TBepi2973_CDS_1472, TBepi2973_CDS_1814